The Consensus Genome-Scale Metabolic Model of Yeast (hongzhonglu/digital_cell_course): Pentose phosphate pathway
Organism: Saccharomyces cerevisiae S288C
13 reactions and 19 genes.

reaction | equation | compartment | EC | gene rule | PMID
phosphoglucomutase | D-glucose 6-phosphate <-> D-glucose 1-phosphate | cytoplasm | 5.4.2.2 | PGM2 or PGM1 | 18042468, 8119301
phosphopentomutase | alpha-D-ribose 1-phosphate(2-) <-> ribose-5-phosphate | cytoplasm | 5.4.2.2, 5.4.2.7 | PGM1 or PGM2 or PRM15 | -
phosphoribosylpyrophosphate synthetase | ATP + ribose-5-phosphate -> AMP + H+ + PRPP | cytoplasm | 2.7.6.1 | (PRS1 and PRS2) or (PRS1 and PRS3) or (PRS1 and PRS4) or (PRS2 and PRS5) or (PRS4 and PRS5) | 10212224
ribose-5-phosphate isomerase | D-ribulose 5-phosphate <-> ribose-5-phosphate | cytoplasm | 5.3.1.6 | RKI1 | 9763699
transketolase 1 | D-xylulose 5-phosphate + ribose-5-phosphate <-> glyceraldehyde 3-phosphate + sedoheptulose 7-phosphate | cytoplasm | 2.2.1.1 | TKL2 or TKL1 | 8268320
transaldolase | glyceraldehyde 3-phosphate + sedoheptulose 7-phosphate <-> D-erythrose 4-phosphate + D-fructose 6-phosphate | cytoplasm | 2.2.1.2 | NQM1 or TAL1 | 8300619
transketolase 2 | D-erythrose 4-phosphate + D-xylulose 5-phosphate <-> D-fructose 6-phosphate + glyceraldehyde 3-phosphate | cytoplasm | 2.2.1.1 | TKL2 or TKL1 | -
D-Gluconate:NADP+ 5-oxidoreductase | H+ + NADPH + 5-dehydro-D-gluconate -> NADP(+) + D-gluconate | cytoplasm | 1.1.1.-, 1.1.1.69 | - | -
glucose 6-phosphate dehydrogenase | D-glucose 6-phosphate + NADP(+) -> 6-O-phosphono-D-glucono-1,5-lactone + H+ + NADPH | cytoplasm | 1.1.1.49 | ZWF1 | 2269430
6-phosphogluconolactonase | 6-O-phosphono-D-glucono-1,5-lactone + H2O -> 6-phospho-D-gluconate + H+ | cytoplasm | 3.1.1.31 | SOL4 or SOL3 | 14454532
phosphogluconate dehydrogenase | 6-phospho-D-gluconate + NADP(+) -> carbon dioxide + D-ribulose 5-phosphate + NADPH | cytoplasm | 1.1.1.44 | GND2 or GND1 | 24626
ribulose 5-phosphate 3-epimerase | D-ribulose 5-phosphate <-> D-xylulose 5-phosphate | cytoplasm | 5.1.3.1 | RPE1 | 9032985
6-phosphogluconate phosphatase | 6-phospho-D-gluconate + H2O -> phosphate + D-gluconate | cytoplasm | 3.1.3.-, 3.1.3.2, 3.1.3.29 | - | -